Pyrimidine synthesis in Lactobacillus paracasei subsp paracasei Lpp74
Subsystem of AGORA2 Lactobacillus paracasei subsp paracasei Lpp74, a genome-scale metabolic model of Lactobacillus paracasei subsp paracasei Lpp74, version 2.01. It holds 22 reactions and 18 genes.
Reactions are grouped by the subsystem they have in other AGORA2 strains.

1. Carbamoyl-Phosphate Synthase (Glutamine-Hydrolysing), EC 6.3.5.5
   2 ATP + L-glutamine + Water + Bicarbonate -> 2 ADP + Carbamoyl phosphate + L-glutamate + 2 proton + hydrogenphosphate  (cytoplasm)
   Genes: 1256199.3.2581_1.peg or 1256199.3.2582_4.peg
   Rhea 18636; KEGG R00575; MetaNetX MNXR96485

2. aspartate carbamoyltransferase, EC 2.1.3.2
   L-aspartate + Carbamoyl phosphate -> N-Carbamoyl-L-aspartate + proton + hydrogenphosphate  (cytoplasm)
   Genes: 1256199.3.2584_5.peg
   Rhea 20016; KEGG R01397; MetaNetX MNXR96080

3. Dihydroorotase, EC 3.5.2.3
   (S)-dihydroorotate + Water <-> N-Carbamoyl-L-aspartate + proton  (cytoplasm)
   Genes: 1256199.3.2583_6.peg
   Rhea 24299; KEGG R01993; MetaNetX MNXR97428

4. CTP Synthase (Glutamine), EC 6.3.4.2
   ATP + L-glutamine + Water + UTP -> ADP + CTP + L-glutamate + 2 proton + hydrogenphosphate  (cytoplasm)
   Genes: 1256199.3.774_19.peg
   Rhea 26429; KEGG R00573; MetaNetX MNXR96945

5. Fumarate dependent DHORD, EC 1.3.98.1
   (S)-dihydroorotate + Fumarate -> Orotate + Succinate  (cytoplasm)
   Genes: 1256199.3.2011_9.peg

6. Orotidine-5-phosphate pyrophosphate phosphoribosyltransferase, EC 2.4.2.10
   Orotate + 5-Phospho-alpha-D-ribose 1-diphosphate -> Orotidine 5-phosphate + Diphosphate  (cytoplasm)
   Genes: 1256199.3.1239_13.peg
   MetaNetX MNXR69599

7. Orotidine-5-Phosphate Decarboxylase, EC 4.1.1.23
   proton + Orotidine 5-phosphate -> Carbon dioxide + UMP  (cytoplasm)
   Genes: 1256199.3.1240_14.peg
   Rhea 11599; KEGG R00965; MetaNetX MNXR102190

8. Uridine Kinase (ATP:Uridine), EC 2.7.1.213, 2.7.1.48
   ATP + Uridine -> ADP + proton + UMP  (cytoplasm)
   Genes: LPP74_RS04450 or WP_003575382.1
   KEGG R00964; MetaNetX MNXR105162

9. cytidine kinase (dCTP:Cytidine), EC 2.7.1.48
   Cytidine + dCTP -> CMP + dCDP + proton  (cytoplasm)
   Genes: LPP74_RS04450
   MetaNetX MNXR73903

10. cytidine kinase (dUTP:Cytidine), EC 2.7.1.48
   Cytidine + dUTP -> CMP + dUDP + proton  (cytoplasm)
   Genes: LPP74_RS04450
   MetaNetX MNXR73904

11. cytidine kinase (dATP:Cytidine), EC 2.7.1.48
   Cytidine + dATP -> CMP + dADP + proton  (cytoplasm)
   Genes: LPP74_RS04450
   MetaNetX MNXR59265

12. cytidine kinase (dGTP:Cytidine), EC 2.7.1.48
   Cytidine + dGTP -> CMP + dGDP + proton  (cytoplasm)
   Genes: LPP74_RS04450
   MetaNetX MNXR73843

13. cytidine kinase (dTTP:Cytidine), EC 2.7.1.48
   Cytidine + dTTP -> CMP + dTDP + proton  (cytoplasm)
   Genes: LPP74_RS04450
   MetaNetX MNXR73844

14. uridine kinase (GTP:Uridine), EC 2.7.1.48
   GTP + Uridine -> GDP + proton + UMP  (cytoplasm)
   Genes: LPP74_RS04450 or WP_003575382.1
   KEGG R00968; MetaNetX MNXR105163

15. uridine kinase (ITP:Uridine), EC 2.7.1.48
   ITP(3-) + Uridine -> proton + IDP(3-) + UMP  (cytoplasm)
   Genes: LPP74_RS04450 or WP_003575382.1
   KEGG R00970; MetaNetX MNXR105164

16. uridine kinase (UTP:Uridine), EC 2.7.1.48
   Uridine + UTP -> proton + UDP + UMP  (cytoplasm)
   Genes: LPP74_RS04450
   MetaNetX MNXR73712

17. uridine kinase (dCTP:Uridine), EC 2.7.1.48
   dCTP + Uridine -> dCDP + proton + UMP  (cytoplasm)
   Genes: LPP74_RS04450
   MetaNetX MNXR73895

18. uridine kinase (dUTP:Uridine), EC 2.7.1.48
   dUTP + Uridine -> dUDP + proton + UMP  (cytoplasm)
   Genes: LPP74_RS04450
   MetaNetX MNXR73896

19. uridine kinase (dATP:Uridine), EC 2.7.1.48
   dATP + Uridine -> dADP + proton + UMP  (cytoplasm)
   Genes: LPP74_RS04450
   MetaNetX MNXR59266

20. uridine kinase (dGTP:Uridine), EC 2.7.1.48
   dGTP + Uridine -> dGDP + proton + UMP  (cytoplasm)
   Genes: LPP74_RS04450
   MetaNetX MNXR73814

21. uridine kinase (dTTP:Uridine), EC 2.7.1.48
   dTTP + Uridine -> dTDP + proton + UMP  (cytoplasm)
   Genes: LPP74_RS04450
   MetaNetX MNXR73845

22. yUMP synthetase, EC 4.2.1.70
   alpha-D-Ribose 5-phosphate + uracil <-> Water + Pseudouridine 5-phosphate  (cytoplasm)
   Genes: (LPP74_RS09895 and LPP74_RS03630) or ((WP_003587481.1 or LPP74_RS02655) and unknown gene and (WP_003569476.1 or LPP74_RS02450 or WP_003579189.1) and unknown gene and WP_003570271.1 and unknown gene)
   MetaNetX MNXR70083

Genes: 1256199.3.2584_5.peg, 1256199.3.2581_1.peg, 1256199.3.2582_4.peg, 1256199.3.774_19.peg, 1256199.3.2011_9.peg, 1256199.3.2583_6.peg, 1256199.3.1240_14.peg, 1256199.3.1239_13.peg, LPP74_RS04450, WP_003575382.1, LPP74_RS09895, LPP74_RS03630, WP_003587481.1, LPP74_RS02655, WP_003569476.1, LPP74_RS02450, WP_003579189.1, WP_003570271.1